D-Glutamine and D-glutamate metabolism in Listeria monocytogenes serotype 1/2a str. 08-6997
Subsystem of 1196184.3 (emmamglass/PATHGENN), a genome-scale metabolic model of Listeria monocytogenes serotype 1/2a str. 08-6997. It holds 3 reactions and 3 genes.
The model file names no subsystems; reactions are grouped by the subsystem or pathway that their identifiers have in BiGG, VMH, KEGG or MetaCyc, so a group may be only a fragment of its pathway.
Identifiers like lmo:lmo1237 are KEGG genes, often of other species, which seem to stand in for this genome's matching genes.

- L-Glutamate <-> D-Glutamate in the cytosol. Glutamate Racemase (EC 5.1.1.3), encoded by lmo:lmo1237.
- UDP-N-acetylmuramoyl-L-alanine + ATP + D-Glutamate -> UDP-N-acetylmuramoyl-L-alanyl-D-glutamate + ADP + Phosphate + H+ in the cytosol. UDP-N-acetylmuramoyl-L-alanine:D-glutamate ligase(ADP-forming) (EC 6.3.2.9), encoded by lmn:LM5578_2239.
- UDP-MurNAc + ATP + L-Alanine -> ADP + Phosphate + H+ + UDP-N-acetylmuramoyl-L-alanine in the cytosol. UDP-N-acetylmuramate:L-alanine ligase (ADP-forming) (EC 6.3.2.8), encoded by lmn:LM5578_1752.